# RNA polymerase - Glaesserella parasuis ZJ0906
KEGG pathway hpaz03020
Organism: Glaesserella parasuis ZJ0906 (Prokaryotes > Bacteria > other Gammaproteobacteria > Glaesserella)
Projected from a reference pathway through KEGG orthologs, so not all of it need apply to this organism.
Class: Genetic Information Processing > Transcription

## Genes
  rpoB (K756_10340): DNA-directed RNA polymerase subunit beta [K03043; EC 2.7.7.6]
  K756_10335: DNA-directed RNA polymerase subunit beta' [K03046; EC 2.7.7.6]
  K756_09665: DNA-directed RNA polymerase subunit alpha [K03040; EC 2.7.7.6]
  rpoZ (K756_01615): DNA-directed RNA polymerase subunit omega [K03060; EC 2.7.7.6]
